BiGGr 562_13557: Pyruvate metabolism
Organism: Escherichia coli (genome 562.13557)
9 reactions and 34 genes.
The model file names no subsystems; reactions are grouped by the subsystem or pathway that their identifiers have in BiGG, VMH, KEGG or MetaCyc, so a group may be only a fragment of its pathway.

1. acetate kinase (ACKr), EC 2.7.2.1, 2.7.2.15
   acetate + ATP(4-) ⇌ acetyl phosphate(2-) + ADP(3-)  (cytosol)
   Genes: CEFGEMMK_03067 or CEFGEMMK_02414 or CEFGEMMK_03893

2. phosphotransacetylase (PTAr), EC 2.3.1.8
   acetyl-CoA(4-) + phosphate ⇌ acetyl phosphate(2-) + coenzyme A(4-)  (cytosol)
   Genes: CEFGEMMK_03068 or CEFGEMMK_03213

3. acetaldehyde dehydrogenase (acetylating) (ACALD), EC 1.2.1.10
   acetaldehyde + coenzyme A(4-) + NAD(1-) ⇌ acetyl-CoA(4-) + hydron + NADH(2-)  (cytosol)
   Genes: CEFGEMMK_00388 or CEFGEMMK_01653

4. alcohol dehydrogenase (ethanol) (ALCD2x), EC 1.1.1.1, 1.1.1.71
   ethanol + NAD(1-) ⇌ acetaldehyde + hydron + NADH(2-)  (cytosol)
   Genes: CEFGEMMK_01653 or CEFGEMMK_01870

5. oxaloacetate decarboxylase (OAADC), EC 1.1.1.38, 1.1.1.40, 4.1.1.3
   hydron + oxaloacetate(2-) → CO2 + pyruvate  (cytosol)
   Genes: CEFGEMMK_02415

6. pyruvate formate lyase (PFL), EC 2.3.1.54
   coenzyme A(4-) + pyruvate → acetyl-CoA(4-) + formate  (cytosol)
   Genes: (CEFGEMMK_01020 and CEFGEMMK_01021) or (CEFGEMMK_01020 and CEFGEMMK_03892) or (CEFGEMMK_04863 and CEFGEMMK_04864) or (CEFGEMMK_01020 and CEFGEMMK_01021 and CEFGEMMK_03342)

7. Formate-hydrogen lyase (FHL)
   formate + hydron → CO2 + dihydrogen  (cytosol)
   Genes: (CEFGEMMK_05021 and CEFGEMMK_03246 and CEFGEMMK_03244 and CEFGEMMK_03242 and CEFGEMMK_03239 and CEFGEMMK_03240 and CEFGEMMK_03243 and CEFGEMMK_03247 and CEFGEMMK_03245 and CEFGEMMK_03241 and CEFGEMMK_03238) or (CEFGEMMK_05021 and CEFGEMMK_03482 and CEFGEMMK_03483 and CEFGEMMK_03484 and CEFGEMMK_03480 and CEFGEMMK_03481 and CEFGEMMK_03479) Closed in the default model.

8. D-lactate dehydrogenase (LDH_D), EC 1.1.1.28
   (R)-lactate + NAD(1-) ⇌ hydron + NADH(2-) + pyruvate  (cytosol)
   Genes: CEFGEMMK_01955

9. acetyl-CoA synthetase (ACS), EC 6.2.1.1
   acetate + ATP(4-) + coenzyme A(4-) → acetyl-CoA(4-) + adenosine 5'-monophosphate(2-) + diphosphate(3-)  (cytosol)
   Genes: CEFGEMMK_05010